Cardiolipin Biosynthesis CL(i-14:0/a-13:0/a-25:0/i-21:0)[rac] (SMP0358584)

Organism: Homo sapiens
Category: Metabolite Pathway / Metabolic

Summary:
Cardiolipin (CL) is an important component of the inner mitochondrial membrane where it constitutes about 20% of the total lipid composition. It is essential for the optimal function of numerous enzymes that are involved in mitochondrial energy metabolism (Wikipedia). Cardiolipin biosynthesis occurs mainly in the mitochondria, but there also exists an alternative synthesis route for CDP-diacylglycerol that takes place in the endoplasmic reticulum. This second route may supplement this pathway. All membrane-localized enzymes are coloured dark green in the image. First, dihydroxyacetone phosphate (or glycerone phosphate) from glycolysis is used by the cytosolic enzyme glycerol-3-phosphate dehydrogenase [NAD(+)] to synthesize sn-glycerol 3-phosphate. Second, the mitochondrial outer membrane enzyme glycerol-3-phosphate acyltransferase esterifies an acyl-group to the sn-1 position of sn-glycerol 3-phosphate to form 1-acyl-sn-glycerol 3-phosphate (lysophosphatidic acid or LPA). Third, the enzyme 1-acyl-sn-glycerol-3-phosphate acyltransferase converts LPA into phosphatidic acid (PA or 1,2-diacyl-sn-glycerol 3-phosphate) by esterifying an acyl-group to the sn-2 position of the glycerol backbone. PA is then transferred to the inner mitochondrial membrane to continue cardiolipin synthesis. Fourth, magnesium-dependent phosphatidate cytidylyltransferase catalyzes the conversion of PA into CDP-diacylglycerol. Fifth, CDP-diacylglycerol--glycerol-3-phosphate 3-phosphatidyltransferase synthesizes phosphatidylglycerophosphate (PGP). Sixth, phosphatidylglycerophosphatase and protein-tyrosine phosphatase dephosphorylates PGP to form phosphatidylglycerol (PG). Last, cardiolipin synthase catalyzes the synthesis of cardiolipin by transferring a phosphatidyl group from a second CDP-diacylglycerol to PG. It requires a divalent metal cation cofactor.

Reactions among these elements:
1. Dihydroxyacetone phosphate + NADH => Glycerol 3-phosphate + NAD; catalyst: Glycerol-3-phosphate dehydrogenase [NAD(+)], cytoplasmic (GPD1)
2. Isotetradecanoyl-CoA + Glycerol 3-phosphate => Coenzyme A + LysoPA(i-14:0/0:0); catalyst: Glycerol-3-phosphate acyltransferase (GPAM)
3. LysoPA(i-14:0/0:0) + Anteisotridecanoyl-CoA => PA(i-14:0/a-13:0) + Coenzyme A; catalyst: 1-Acyl-sn-glycerol-3-phosphate acyltransferase epsilon (AGPAT5)
4. Cytidine triphosphate + PA(i-14:0/a-13:0) => Pyrophosphate + CDP-DG(i-14:0/a-13:0); catalyst: Phosphatidate cytidylyltransferase 2 (CDS2)
5. CDP-DG(i-14:0/a-13:0) + Glycerol 3-phosphate => PGP(i-14:0/a-13:0) + Cytidine monophosphate; catalyst: CDP-diacylglycerol--glycerol-3-phosphate 3-phosphatidyltransferase, mitochondrial (PGS1)

Proteins:
Glycerol-3-phosphate dehydrogenase [NAD(+)], cytoplasmic (GPD1, P21695); 1-Acyl-sn-glycerol-3-phosphate acyltransferase epsilon (AGPAT5, Q9NUQ2); Phosphatidate cytidylyltransferase 2 (CDS2, O95674); CDP-diacylglycerol--glycerol-3-phosphate 3-phosphatidyltransferase, mitochondrial (PGS1, Q32NB8); Phosphatidylglycerophosphatase and protein-tyrosine phosphatase 1 (PTPMT1, Q8WUK0); Cardiolipin synthase (CRLS1, Q9UJA2); Glycerol-3-phosphate acyltransferase

Genes in the diagram:
GPAM

Metabolites:
Anteisotridecanoyl-CoA; CDP-DG(a-25:0/i-21:0); CDP-DG(i-14:0/a-13:0); Coenzyme A; Cytidine monophosphate; Cytidine triphosphate; Dihydroxyacetone phosphate; Glycerol 3-phosphate; Hydrogen Ion; Isotetradecanoyl-CoA; LysoPA(i-14:0/0:0); NAD; NADH; PA(i-14:0/a-13:0); PG(16:0/16:0); PGP(i-14:0/a-13:0); Phosphate; Pyrophosphate; Water

References:
PMID 16678169, PMID 21173190, PMID 22409430, PMID 16460752, PMID 24549054, PMID 7772607, PMID 14702039, PMID 17974005